# Metabolic pathways - Candidatus Uabimicrobium amorphum (part 3 of 7)
KEGG pathway uam01100
Organism: Candidatus Uabimicrobium amorphum (Prokaryotes > Bacteria > Planctomycetota > Uabimicrobium)
The steps and any description are KEGG's general ones. This genome's genes are matched to them by orthology.

Phenylacetate degradation, phenylaxetate => acetyl-CoA/succinyl-CoA (module M00878, partly present):
9. 3-Oxoadipyl-CoA <=> Succinyl-CoA. Succinyl-CoA + Acetyl-CoA <=> CoA + 3-Oxoadipyl-CoA (R00829, EC 2.3.1.16). Catalysed by acetyl-CoA acyltransferase: UABAM_00046, UABAM_00269.

Riboflavin biosynthesis, plants and bacteria, GTP => riboflavin/FMN/FAD (module M00125, partly present):
1. GTP <=> 2,5-Diamino-6-(5-phospho-D-ribosylamino)pyrimidin-4(3H)-one. GTP + 4 H2O <=> Formate + 2,5-Diamino-6-(5-phospho-D-ribosylamino)pyrimidin-4(3H)-one + 2 Orthophosphate (R00425, EC 3.5.4.25). Catalysed by GTP cyclohydrolase II: UABAM_04770; 3,4-dihydroxy 2-butanone 4-phosphate synthase / GTP cyclohydrolase II: UABAM_04770, UABAM_00947.
2. 2,5-Diamino-6-(5-phospho-D-ribosylamino)pyrimidin-4(3H)-one <=> 5-Amino-6-(5'-phosphoribosylamino)uracil. 2,5-Diamino-6-(5-phospho-D-ribosylamino)pyrimidin-4(3H)-one + H2O <=> 5-Amino-6-(5'-phosphoribosylamino)uracil + Ammonia (R03459, EC 3.5.4.26). Catalysed by diaminohydroxyphosphoribosylaminopyrimidine deaminase / 5-amino-6-(5-phosphoribosylamino)uracil reductase: UABAM_00945, UABAM_02386.
3. 5-Amino-6-(5'-phosphoribosylamino)uracil <=> 5-Amino-6-(5'-phospho-D-ribitylamino)uracil. 5-Amino-6-(5'-phospho-D-ribitylamino)uracil + NADP+ <=> 5-Amino-6-(5'-phosphoribosylamino)uracil + NADPH + H+ (R03458, EC 1.1.1.193). Catalysed by diaminohydroxyphosphoribosylaminopyrimidine deaminase / 5-amino-6-(5-phosphoribosylamino)uracil reductase: UABAM_00945, UABAM_02386.
4. 5-Amino-6-(5'-phospho-D-ribitylamino)uracil <=> 5-Amino-6-(1-D-ribitylamino)uracil. Reaction R07280. No gene is listed for this step.
5. New starting compound: D-Ribulose 5-phosphate <=> L-3,4-Dihydroxybutan-2-one 4-phosphate. D-Ribulose 5-phosphate <=> L-3,4-Dihydroxybutan-2-one 4-phosphate + Formate (R07281, EC 4.1.99.12). Catalysed by 3,4-dihydroxy 2-butanone 4-phosphate synthase / GTP cyclohydrolase II: UABAM_04770, UABAM_00947.
6. 5-Amino-6-(1-D-ribitylamino)uracil + L-3,4-Dihydroxybutan-2-one 4-phosphate <=> 6,7-Dimethyl-8-(D-ribityl)lumazine. 5-Amino-6-(1-D-ribitylamino)uracil + L-3,4-Dihydroxybutan-2-one 4-phosphate <=> 6,7-Dimethyl-8-(D-ribityl)lumazine + 2 H2O + Orthophosphate (R04457, EC 2.5.1.78). Catalysed by 6,7-dimethyl-8-ribityllumazine synthase: UABAM_00948.
7. 6,7-Dimethyl-8-(D-ribityl)lumazine <=> Riboflavin. 2 6,7-Dimethyl-8-(D-ribityl)lumazine <=> Riboflavin + 5-Amino-6-(1-D-ribitylamino)uracil (R00066, EC 2.5.1.9). Catalysed by riboflavin synthase: UABAM_00946.
8. Riboflavin <=> FMN. ATP + Riboflavin <=> ADP + FMN (R00549, EC 2.7.1.26). Catalysed by riboflavin kinase / FMN adenylyltransferase: UABAM_03479.
9. FMN <=> FAD. ATP + FMN <=> Diphosphate + FAD (R00161, EC 2.7.7.2). Catalysed by riboflavin kinase / FMN adenylyltransferase: UABAM_03479.

Tetrahydrofolate biosynthesis, GTP => THF (module M00126, partly present):
1. GTP <=> Formamidopyrimidine nucleoside triphosphate. Reaction R00428 (UABAM_02449, UABAM_05519), as in step 1 of module M00988.
2. Formamidopyrimidine nucleoside triphosphate <=> 2,5-Diaminopyrimidine nucleoside triphosphate. Reaction R05046 (UABAM_02449, UABAM_05519), as in step 2 of module M00988.
3. 2,5-Diaminopyrimidine nucleoside triphosphate <=> 2,5-Diamino-6-(5'-triphosphoryl-3',4'-trihydroxy-2'-oxopentyl)-amino-4-oxopyrimidine. Reaction R05048 (UABAM_02449, UABAM_05519), as in step 3 of module M00988.
4. 2,5-Diamino-6-(5'-triphosphoryl-3',4'-trihydroxy-2'-oxopentyl)-amino-4-oxopyrimidine <=> 7,8-Dihydroneopterin 3'-triphosphate. Reaction R04639 (UABAM_02449, UABAM_05519), as in step 4 of module M00988.
5. 7,8-Dihydroneopterin 3'-triphosphate <=> Dihydroneopterin phosphate. Reaction R04638. No gene is listed for this step.
6. Dihydroneopterin phosphate <=> 7,8-Dihydroneopterin. Reaction R04621. No gene is listed for this step.
- Alternative to steps 5-6: 7,8-Dihydroneopterin 3'-triphosphate <=> 7,8-Dihydroneopterin. 7,8-Dihydroneopterin 3'-triphosphate + 3 H2O <=> 7,8-Dihydroneopterin + 3 Orthophosphate (R04620, EC 3.1.3.1). Catalysed by alkaline phosphatase D: UABAM_00740, UABAM_02986, UABAM_04483.
7. 7,8-Dihydroneopterin <=> 6-(Hydroxymethyl)-7,8-dihydropterin. Reaction R03504. No gene is listed for this step.
8. 6-(Hydroxymethyl)-7,8-dihydropterin <=> 6-Hydroxymethyl-7,8-dihydropterin diphosphate. Reaction R03503. No gene is listed for this step.
9. From the product of step 7: 6-(Hydroxymethyl)-7,8-dihydropterin <=> Dihydropteroate. Reaction R03066. No gene is listed for this step.
10. From the product of step 8: 6-Hydroxymethyl-7,8-dihydropterin diphosphate <=> Dihydropteroate. Reaction R03067. No gene is listed for this step.
11. Dihydropteroate <=> Dihydrofolate. ATP + Dihydropteroate + L-Glutamate <=> ADP + Orthophosphate + Dihydrofolate (R02237, EC 6.3.2.12, 6.3.2.17). Catalysed by dihydrofolate synthase / folylpolyglutamate synthase: UABAM_02760.
12. Dihydrofolate <=> Tetrahydrofolate. Tetrahydrofolate + NAD+ <=> Dihydrofolate + NADH + H+ (R00936, EC 1.5.1.3). Catalysed by dihydromonapterin reductase / dihydrofolate reductase: UABAM_01579. Alternatively: Tetrahydrofolate + NADP+ <=> Dihydrofolate + NADPH + H+ (R00939, EC 1.5.1.3). Catalysed by dihydromonapterin reductase / dihydrofolate reductase: UABAM_01579.

Deoxyribonucleotide biosynthesis, ADP/GDP/CDP/UDP => dATP/dGTP/dCTP/dUTP (module M00053, partly present):
1. ADP <=> dADP. dADP + Thioredoxin disulfide + H2O <=> Thioredoxin + ADP (R02017, EC 1.17.4.1). Catalysed by ribonucleoside-diphosphate reductase alpha chain: UABAM_02702.
2. dADP <=> dATP. ATP + dADP <=> ADP + dATP (R01137, EC 2.7.4.6). Catalysed by nucleoside-diphosphate kinase: UABAM_04500.
3. New starting compound: GDP <=> dGDP. dGDP + Thioredoxin disulfide + H2O <=> GDP + Thioredoxin (R02019, EC 1.17.4.1). Catalysed by ribonucleoside-diphosphate reductase alpha chain: UABAM_02702.
4. dGDP <=> dGTP. ATP + dGDP <=> ADP + dGTP (R01857, EC 2.7.4.6). Catalysed by nucleoside-diphosphate kinase: UABAM_04500.
5. New starting compound: CDP <=> dCDP. dCDP + Thioredoxin disulfide + H2O <=> Thioredoxin + CDP (R02024, EC 1.17.4.1). Catalysed by ribonucleoside-diphosphate reductase alpha chain: UABAM_02702.
6. dCDP <=> dCTP. ATP + dCDP <=> ADP + dCTP (R02326, EC 2.7.4.6). Catalysed by nucleoside-diphosphate kinase: UABAM_04500.
7. New starting compound: UDP <=> dUDP. dUDP + Thioredoxin disulfide + H2O <=> Thioredoxin + UDP (R02018, EC 1.17.4.1). Catalysed by ribonucleoside-diphosphate reductase alpha chain: UABAM_02702.
8. dUDP <=> dUTP. ATP + dUDP <=> ADP + dUTP (R02331, EC 2.7.4.6). Catalysed by nucleoside-diphosphate kinase: UABAM_04500.

Menaquinone biosynthesis, chorismate (+ polyprenyl-PP) => menaquinol (module M00116, partly present):
1. Chorismate <=> Isochorismate (R01717, EC 5.4.4.2). Catalysed by menaquinone-specific isochorismate synthase: UABAM_03826.
2. Isochorismate <=> 2-Succinyl-5-enolpyruvyl-6-hydroxy-3-cyclohexene-1-carboxylate. Isochorismate + 2-Oxoglutarate <=> 2-Succinyl-5-enolpyruvyl-6-hydroxy-3-cyclohexene-1-carboxylate + CO2 (R08165, EC 2.2.1.9). Catalysed by 2-succinyl-5-enolpyruvyl-6-hydroxy-3-cyclohexene-1-carboxylate synthase: UABAM_03827.
3. 2-Succinyl-5-enolpyruvyl-6-hydroxy-3-cyclohexene-1-carboxylate <=> (1R,6R)-6-Hydroxy-2-succinylcyclohexa-2,4-diene-1-carboxylate. 2-Succinyl-5-enolpyruvyl-6-hydroxy-3-cyclohexene-1-carboxylate <=> (1R,6R)-6-Hydroxy-2-succinylcyclohexa-2,4-diene-1-carboxylate + Pyruvate (R08166, EC 4.2.99.20). Catalysed by 2-succinyl-6-hydroxy-2,4-cyclohexadiene-1-carboxylate synthase: UABAM_01397.
4. (1R,6R)-6-Hydroxy-2-succinylcyclohexa-2,4-diene-1-carboxylate <=> 2-Succinylbenzoate. 2-Succinylbenzoate + H2O <=> (1R,6R)-6-Hydroxy-2-succinylcyclohexa-2,4-diene-1-carboxylate (R04031, EC 4.2.1.113). Catalysed by o-succinylbenzoate synthase: UABAM_04268.
5. 2-Succinylbenzoate <=> 2-Succinylbenzoyl-CoA. ATP + 2-Succinylbenzoate + CoA <=> AMP + Diphosphate + 2-Succinylbenzoyl-CoA (R04030, EC 6.2.1.26). Catalysed by o-succinylbenzoate---CoA ligase: UABAM_00930.
6. 2-Succinylbenzoyl-CoA <=> 1,4-Dihydroxy-2-naphthoyl-CoA. 2-Succinylbenzoyl-CoA <=> 1,4-Dihydroxy-2-naphthoyl-CoA + H2O (R07263, EC 4.1.3.36). Catalysed by naphthoate synthase: UABAM_05354.
7. 1,4-Dihydroxy-2-naphthoyl-CoA <=> 1,4-Dihydroxy-2-naphthoate. Reaction R07262. No gene is listed for this step.
8. 1,4-Dihydroxy-2-naphthoate + all-trans-Polyprenyl diphosphate <=> Demethylmenaquinol. all-trans-Polyprenyl diphosphate + 1,4-Dihydroxy-2-naphthoate <=> Demethylmenaquinol + Diphosphate + CO2 (R10757, EC 2.5.1.74). Catalysed by 1,4-dihydroxy-2-naphthoate polyprenyltransferase: UABAM_04269.
9. Demethylmenaquinol <=> Menaquinol. Demethylmenaquinol + S-Adenosyl-L-methionine <=> Menaquinol + S-Adenosyl-L-homocysteine (R09736, EC 2.1.1.163). Catalysed by demethylmenaquinone methyltransferase / 2-methoxy-6-polyprenyl-1,4-benzoquinol methylase: UABAM_01976.

Heme biosynthesis, bacteria, glutamyl-tRNA => coproporphyrin III => heme (module M00926, partly present):
1. L-Glutamyl-tRNA(Glu) <=> (S)-4-Amino-5-oxopentanoate. Reaction R04109 (UABAM_00365), as in step 2 of module M00121.
2. (S)-4-Amino-5-oxopentanoate <=> 5-Aminolevulinate. Reaction R02272 (UABAM_04184), as in step 3 of module M00121.
3. 5-Aminolevulinate <=> Porphobilinogen. Reaction R00036 (UABAM_06295), as in step 4 of module M00121.
4. Porphobilinogen <=> Hydroxymethylbilane. Reaction R00084 (UABAM_05730), as in step 5 of module M00121.
5. Hydroxymethylbilane <=> Uroporphyrinogen III. Reaction R03165 (UABAM_01380), as in step 6 of module M00121.
6. Uroporphyrinogen III <=> Coproporphyrinogen III. Reaction R03197 (UABAM_01185), as in step 7 of module M00121.
7. Coproporphyrinogen III <=> Coproporphyrin III. Coproporphyrinogen III + 3 Oxygen <=> Coproporphyrin III + 3 Hydrogen peroxide (R04178, EC 1.3.3.15). Catalysed by protoporphyrinogen/coproporphyrinogen III oxidase: UABAM_01186.
8. Coproporphyrin III <=> Fe-coproporphyrin III. Fe-coproporphyrin III + 2 H+ <=> Coproporphyrin III + Fe2+ (R11329, EC 4.99.1.9). Catalysed by protoporphyrin/coproporphyrin ferrochelatase: UABAM_04400.
9. Fe-coproporphyrin III <=> Heme. Reaction R11522. No gene is listed for this step.

KDO2-lipid A biosynthesis, Raetz pathway, LpxL-LpxM type (module M00060, partly present):
1. UDP-N-acetyl-alpha-D-glucosamine <=> UDP-3-O-(3-hydroxytetradecanoyl)-N-acetylglucosamine. (3R)-3-Hydroxytetradecanoyl-[acyl-carrier protein] + UDP-N-acetyl-alpha-D-glucosamine <=> Acyl-carrier protein + UDP-3-O-(3-hydroxytetradecanoyl)-N-acetylglucosamine (R04567, EC 2.3.1.129). Catalysed by UDP-N-acetylglucosamine acyltransferase: UABAM_06077.
2. UDP-3-O-(3-hydroxytetradecanoyl)-N-acetylglucosamine <=> UDP-3-O-(3-hydroxytetradecanoyl)-D-glucosamine. UDP-3-O-(3-hydroxytetradecanoyl)-N-acetylglucosamine + H2O <=> UDP-3-O-(3-hydroxytetradecanoyl)-D-glucosamine + Acetate (R04587, EC 3.5.1.108). Catalysed by UDP-3-O-[3-hydroxymyristoyl] N-acetylglucosamine deacetylase: UABAM_00166.
3. UDP-3-O-(3-hydroxytetradecanoyl)-D-glucosamine <=> UDP-2,3-bis(3-hydroxytetradecanoyl)glucosamine. Reaction R04550. No gene is listed for this step.
4. UDP-2,3-bis(3-hydroxytetradecanoyl)glucosamine <=> Lipid X. UDP-2,3-bis(3-hydroxytetradecanoyl)glucosamine + H2O <=> UMP + Lipid X (R04549, EC 3.6.1.54). Catalysed by UDP-2,3-diacylglucosamine hydrolase: UABAM_05758.
5. UDP-2,3-bis(3-hydroxytetradecanoyl)glucosamine + Lipid X <=> Lipid A disaccharide. UDP-2,3-bis(3-hydroxytetradecanoyl)glucosamine + Lipid X <=> UDP + Lipid A disaccharide (R04606, EC 2.4.1.182). Catalysed by lipid-A-disaccharide synthase: UABAM_02033.
6. Lipid A disaccharide <=> 2,3,2'3'-Tetrakis(3-hydroxytetradecanoyl)-D-glucosaminyl-1,6-beta-D-glucosamine 1,4'-bisphosphate. ATP + Lipid A disaccharide <=> ADP + 2,3,2'3'-Tetrakis(3-hydroxytetradecanoyl)-D-glucosaminyl-1,6-beta-D-glucosamine 1,4'-bisphosphate (R04657, EC 2.7.1.130). Catalysed by tetraacyldisaccharide 4'-kinase: UABAM_02432.
7. 2,3,2'3'-Tetrakis(3-hydroxytetradecanoyl)-D-glucosaminyl-1,6-beta-D-glucosamine 1,4'-bisphosphate <=> 3-Deoxy-D-manno-octulosonyl-lipid IV(A). 2,3,2'3'-Tetrakis(3-hydroxytetradecanoyl)-D-glucosaminyl-1,6-beta-D-glucosamine 1,4'-bisphosphate + CMP-3-deoxy-D-manno-octulosonate <=> 3-Deoxy-D-manno-octulosonyl-lipid IV(A) + CMP (R04658, EC 2.4.99.12). Catalysed by 3-deoxy-D-manno-octulosonic-acid transferase: UABAM_00053, UABAM_01933.
8. 3-Deoxy-D-manno-octulosonyl-lipid IV(A) <=> KDO2-lipid IVA. 3-Deoxy-D-manno-octulosonyl-lipid IV(A) + CMP-3-deoxy-D-manno-octulosonate <=> KDO2-lipid IVA + CMP (R05074, EC 2.4.99.13). Catalysed by 3-deoxy-D-manno-octulosonic-acid transferase: UABAM_00053, UABAM_01933.
9. KDO2-lipid IVA <=> Lauroyl-KDO2-lipid IV(A). Reaction R05146. No gene is listed for this step.
10. Lauroyl-KDO2-lipid IV(A) <=> KDO2-lipid A. Reaction R05075. No gene is listed for this step.

NAD biosynthesis, tryptophan => quinolinate => NAD (module M00912, partly present):
1. L-Tryptophan <=> L-Formylkynurenine. L-Tryptophan + Oxygen <=> L-Formylkynurenine (R00678, EC 1.13.11.11). Catalysed by tryptophan 2,3-dioxygenase: UABAM_03118.
2. L-Formylkynurenine <=> L-Kynurenine. Reaction R01959. No gene is listed for this step.
3. L-Kynurenine <=> 3-Hydroxy-L-kynurenine. L-Kynurenine + Oxygen + NADPH + H+ <=> 3-Hydroxy-L-kynurenine + NADP+ + H2O (R01960, EC 1.14.13.9). Catalysed by kynurenine 3-monooxygenase: UABAM_01620.
4. 3-Hydroxy-L-kynurenine <=> 3-Hydroxyanthranilate. 3-Hydroxy-L-kynurenine + H2O <=> 3-Hydroxyanthranilate + L-Alanine (R02668, EC 3.7.1.3). Catalysed by kynureninase: UABAM_01619.
5. 3-Hydroxyanthranilate <=> 2-Amino-3-carboxymuconate semialdehyde. 3-Hydroxyanthranilate + Oxygen <=> 2-Amino-3-carboxymuconate semialdehyde (R02665, EC 1.13.11.6). Catalysed by 3-hydroxyanthranilate 3,4-dioxygenase: UABAM_01153.
6. 2-Amino-3-carboxymuconate semialdehyde <=> Quinolinate. Quinolinate + H2O <=> 2-Amino-3-carboxymuconate semialdehyde (R04293). Non-enzymatic.
7. Quinolinate <=> Nicotinate D-ribonucleotide. Nicotinate D-ribonucleotide + Diphosphate + CO2 <=> Quinolinate + 5-Phospho-alpha-D-ribose 1-diphosphate (R03348, EC 2.4.2.19). Catalysed by nicotinate-nucleotide pyrophosphorylase (carboxylating): UABAM_00232.
8. Nicotinate D-ribonucleotide <=> Deamino-NAD+. ATP + Nicotinate D-ribonucleotide <=> Diphosphate + Deamino-NAD+ (R03005, EC 2.7.7.18). Catalysed by nicotinate-nucleotide adenylyltransferase: UABAM_04047, UABAM_04949.
9. Deamino-NAD+ <=> NAD+. ATP + Deamino-NAD+ + L-Glutamine + H2O <=> AMP + Diphosphate + NAD+ + L-Glutamate (R00257, EC 6.3.5.1). Catalysed by NAD+ synthase (glutamine-hydrolysing): UABAM_05757.

Shikimate pathway, phosphoenolpyruvate + erythrose-4P => chorismate (module M00022, partly present):
1. Phosphoenolpyruvate + D-Erythrose 4-phosphate <=> 2-Dehydro-3-deoxy-D-arabino-heptonate 7-phosphate. Phosphoenolpyruvate + D-Erythrose 4-phosphate + H2O <=> 2-Dehydro-3-deoxy-D-arabino-heptonate 7-phosphate + Orthophosphate (R01826, EC 2.5.1.54). Catalysed by 3-deoxy-7-phosphoheptulonate synthase: UABAM_03825.
2. 2-Dehydro-3-deoxy-D-arabino-heptonate 7-phosphate <=> 3-Dehydroquinate. 2-Dehydro-3-deoxy-D-arabino-heptonate 7-phosphate <=> 3-Dehydroquinate + Orthophosphate (R03083, EC 4.2.3.4). Catalysed by 3-dehydroquinate synthase: UABAM_01621, UABAM_05626.
3. 3-Dehydroquinate <=> 3-Dehydroshikimate. 3-Dehydroquinate <=> 3-Dehydroshikimate + H2O (R03084, EC 4.2.1.10). Catalysed by 3-dehydroquinate dehydratase II: UABAM_05625.
4. 3-Dehydroshikimate <=> Shikimate. Reaction R02413. No gene is listed for this step.
5. Shikimate <=> Shikimate 3-phosphate. ATP + Shikimate <=> ADP + Shikimate 3-phosphate (R02412, EC 2.7.1.71). Catalysed by shikimate kinase: UABAM_06600.
6. Shikimate 3-phosphate <=> 5-O-(1-Carboxyvinyl)-3-phosphoshikimate. Phosphoenolpyruvate + Shikimate 3-phosphate <=> Orthophosphate + 5-O-(1-Carboxyvinyl)-3-phosphoshikimate (R03460, EC 2.5.1.19). Catalysed by 3-phosphoshikimate 1-carboxyvinyltransferase: UABAM_03143.
7. 5-O-(1-Carboxyvinyl)-3-phosphoshikimate <=> Chorismate. 5-O-(1-Carboxyvinyl)-3-phosphoshikimate <=> Chorismate + Orthophosphate (R01714, EC 4.2.3.5). Catalysed by chorismate synthase: UABAM_03005.

Formaldehyde assimilation, serine pathway (module M00346, partly present):
1. Glycine <=> L-Serine. 5,10-Methylenetetrahydrofolate + Glycine + H2O <=> Tetrahydrofolate + L-Serine (R00945, EC 2.1.2.1). Catalysed by glycine hydroxymethyltransferase: UABAM_04822.
2. L-Serine <=> Hydroxypyruvate. Reaction R00588. No gene is listed for this step.
3. Hydroxypyruvate <=> D-Glycerate. D-Glycerate + NAD+ <=> Hydroxypyruvate + NADH + H+ (R01388, EC 1.1.1.81). Catalysed by hydroxypyruvate reductase: UABAM_05768.
4. D-Glycerate <=> 2-Phospho-D-glycerate. D-Glycerate + ATP <=> 2-Phospho-D-glycerate + ADP (R08572, EC 2.7.1.165). Catalysed by glycerate 2-kinase: UABAM_02661.
5. 2-Phospho-D-glycerate <=> Phosphoenolpyruvate. Reaction R00658 (UABAM_00336), as in step 9 of module M00001.
6. Phosphoenolpyruvate <=> Oxaloacetate. Reaction R00345 (UABAM_00251, UABAM_06334), as in step 3 of module M00173.
7. Oxaloacetate <=> (S)-Malate. Reaction R00342 (UABAM_06452), as in step 10 of module M00009.
8. (S)-Malate <=> L-Malyl-CoA. Reaction R01256. No gene is listed for this step.
9. L-Malyl-CoA <=> Glyoxylate. Reaction R00473. No gene is listed for this step.
10. Glyoxylate <=> Glycine. Reaction R00588. No gene is listed for this step.

Tryptophan metabolism, tryptophan => kynurenine => 2-aminomuconate (module M00038, partly present):
1. L-Tryptophan <=> L-Formylkynurenine. Reaction R00678 (UABAM_03118), as in step 1 of module M00912.
2. L-Formylkynurenine <=> L-Kynurenine. Reaction R01959. No gene is listed for this step.
3. L-Kynurenine <=> 3-Hydroxy-L-kynurenine. Reaction R01960 (UABAM_01620), as in step 3 of module M00912.
4. 3-Hydroxy-L-kynurenine <=> 3-Hydroxyanthranilate. Reaction R02668 (UABAM_01619), as in step 4 of module M00912.
5. 3-Hydroxyanthranilate <=> 2-Amino-3-carboxymuconate semialdehyde. Reaction R02665 (UABAM_01153), as in step 5 of module M00912.
6. 2-Amino-3-carboxymuconate semialdehyde <=> 2-Aminomuconate semialdehyde. 2-Amino-3-carboxymuconate semialdehyde <=> 2-Aminomuconate semialdehyde + CO2 (R04323, EC 4.1.1.45). Catalysed by aminocarboxymuconate-semialdehyde decarboxylase: UABAM_04740.
7. 2-Aminomuconate semialdehyde <=> 2-Aminomuconate. 2-Aminomuconate semialdehyde + NAD+ + H2O <=> 2-Aminomuconate + H+ + NADH (R03889, EC 1.2.1.32). Catalysed by aminomuconate-semialdehyde/2-hydroxymuconate-6-semialdehyde dehydrogenase: UABAM_05929.

Pyrimidine deoxyribonucleotide biosynthesis, UDP => dTTP (module M00938, partly present):
1. UDP <=> dUDP. Reaction R02018 (UABAM_02702), as in step 7 of module M00053.
2. dUDP <=> dUTP. Reaction R02331 (UABAM_04500), as in step 8 of module M00053.
3. dUTP <=> dUMP. dUTP + H2O <=> dUMP + Diphosphate (R02100, EC 3.6.1.23). Catalysed by dUTP diphosphatase: UABAM_02700.
4. dUMP <=> dTMP. 5,10-Methylenetetrahydrofolate + dUMP + NADPH + H+ <=> Tetrahydrofolate + dTMP + NADP+ (R06613, EC 2.1.1.148). Catalysed by thymidylate synthase (FAD): UABAM_02701.
5. dTMP <=> dTDP. ATP + dTMP <=> ADP + dTDP (R02094, EC 2.7.4.9). Catalysed by dTMP kinase: UABAM_01603, UABAM_01696.
6. dTDP <=> dTTP. ATP + dTDP <=> ADP + dTTP (R02093, EC 2.7.4.6). Catalysed by nucleoside-diphosphate kinase: UABAM_04500.

Adenine ribonucleotide degradation, AMP => Urate (module M00958, partly present):
1. AMP <=> IMP. Reaction R00181. No gene is listed for this step.
2. IMP <=> Inosine. IMP + H2O <=> Inosine + Orthophosphate (R01126, EC 3.1.3.5). Catalysed by 5'/3'-nucleotidase: UABAM_06244; 5'-nucleotidase / UDP-sugar diphosphatase: UABAM_00289, UABAM_02506.
3. From the substrate of step 1: AMP <=> Adenosine. AMP + H2O <=> Adenosine + Orthophosphate (R00183, EC 3.1.3.5). Catalysed by 5'/3'-nucleotidase: UABAM_06244; 5'-nucleotidase / UDP-sugar diphosphatase: UABAM_00289, UABAM_02506.
4. Adenosine <=> Inosine. Adenosine + H2O <=> Inosine + Ammonia (R01560, EC 3.5.4.4). Catalysed by adenosine deaminase: UABAM_05265, UABAM_06445.
5. Inosine <=> Hypoxanthine. Inosine + Orthophosphate <=> Hypoxanthine + alpha-D-Ribose 1-phosphate (R01863, EC 2.4.2.1). Catalysed by purine-nucleoside phosphorylase: UABAM_05883.
6. Hypoxanthine <=> Xanthine. Hypoxanthine + NAD+ + H2O <=> Xanthine + NADH + H+ (R01768, EC 1.17.1.4). Catalysed by xanthine dehydrogenase YagR molybdenum-binding subunit: UABAM_02908; xanthine dehydrogenase YagS FAD-binding subunit: UABAM_02907.
7. Xanthine <=> Urate. Xanthine + NAD+ + H2O <=> Urate + NADH + H+ (R02103, EC 1.17.1.4). Catalysed by xanthine dehydrogenase YagR molybdenum-binding subunit: UABAM_02908; xanthine dehydrogenase YagS FAD-binding subunit: UABAM_02907.

Tyrosine degradation, tyrosine => homogentisate (module M00044, partly present):
1. L-Tyrosine <=> 3-(4-Hydroxyphenyl)pyruvate. L-Tyrosine + 2-Oxoglutarate <=> 3-(4-Hydroxyphenyl)pyruvate + L-Glutamate (R00734, EC 2.6.1.1, 2.6.1.9). Catalysed by aspartate aminotransferase: UABAM_01055, UABAM_02435; histidinol-phosphate aminotransferase: UABAM_04188.
2. 3-(4-Hydroxyphenyl)pyruvate <=> Homogentisate. 3-(4-Hydroxyphenyl)pyruvate + Oxygen <=> Homogentisate + CO2 (R02521, EC 1.13.11.27). Catalysed by 4-hydroxyphenylpyruvate dioxygenase: UABAM_00677.
3. Homogentisate <=> 4-Maleylacetoacetate. Homogentisate + Oxygen <=> 4-Maleylacetoacetate (R02519, EC 1.13.11.5). Catalysed by homogentisate 1,2-dioxygenase: UABAM_00254.
4. 4-Maleylacetoacetate <=> 4-Fumarylacetoacetate (R03181, EC 5.2.1.2). Catalysed by maleylacetoacetate isomerase: UABAM_04247.
5. 4-Fumarylacetoacetate <=> Acetoacetate + Fumarate. Acetoacetate + Fumarate <=> 4-Fumarylacetoacetate + H2O (R01364, EC 3.7.1.2). Catalysed by fumarylacetoacetase: UABAM_02643.

NAD biosynthesis, aspartate => quinolinate => NAD (module M00115, partly present):
1. L-Aspartate <=> Iminoaspartate. L-Aspartate + NAD+ <=> Iminoaspartate + NADH + H+ (R07410, EC 1.4.1.21). Catalysed by aspartate dehydrogenase: UABAM_00824. Alternatively: L-Aspartate + NADP+ <=> Iminoaspartate + NADPH + H+ (R07407, EC 1.4.1.21). Catalysed by aspartate dehydrogenase: UABAM_00824.
2. Iminoaspartate <=> Quinolinate. Reaction R04292. No gene is listed for this step.
3. Quinolinate <=> Nicotinate D-ribonucleotide. Reaction R03348 (UABAM_00232), as in step 7 of module M00912.
4. Nicotinate D-ribonucleotide <=> Deamino-NAD+. Reaction R03005 (UABAM_04047, UABAM_04949), as in step 8 of module M00912.
5. Deamino-NAD+ <=> NAD+. Reaction R00257 (UABAM_05757), as in step 9 of module M00912.

Pantothenate biosynthesis, valine/L-aspartate => pantothenate (module M00119, partly present):
1. L-Valine <=> 3-Methyl-2-oxobutanoic acid. L-Valine + 2-Oxoglutarate <=> 3-Methyl-2-oxobutanoic acid + L-Glutamate (R01214, EC 2.6.1.42). Catalysed by branched-chain amino acid aminotransferase: UABAM_03805.
2. 3-Methyl-2-oxobutanoic acid <=> 2-Dehydropantoate. 5,10-Methylenetetrahydrofolate + 3-Methyl-2-oxobutanoic acid + H2O <=> Tetrahydrofolate + 2-Dehydropantoate (R01226, EC 2.1.2.11). Catalysed by 3-methyl-2-oxobutanoate hydroxymethyltransferase: UABAM_01051.
3. 2-Dehydropantoate <=> (R)-Pantoate. (R)-Pantoate + NADP+ <=> 2-Dehydropantoate + NADPH + H+ (R02472, EC 1.1.1.169). Catalysed by 2-dehydropantoate 2-reductase: UABAM_02502.
4. New starting compound: L-Aspartate <=> beta-Alanine. L-Aspartate <=> beta-Alanine + CO2 (R00489, EC 4.1.1.11). Catalysed by aspartate 1-decarboxylase: UABAM_01048.
5. (R)-Pantoate + beta-Alanine <=> Pantothenate. ATP + (R)-Pantoate + beta-Alanine <=> AMP + Diphosphate + Pantothenate (R02473, EC 6.3.2.1). Catalysed by pantoate--beta-alanine ligase: UABAM_01050.

C5 isoprenoid biosynthesis, mevalonate pathway (module M00095, partly present):
1. Acetyl-CoA <=> Acetoacetyl-CoA. Reaction R00238 (UABAM_01901, UABAM_04468, UABAM_06123, UABAM_00046, UABAM_00269), as in step 28 of module M00087.
2. Acetoacetyl-CoA + Acetyl-CoA <=> (S)-3-Hydroxy-3-methylglutaryl-CoA. Reaction R01978. No gene is listed for this step.
3. (S)-3-Hydroxy-3-methylglutaryl-CoA <=> (R)-Mevalonate. Reaction R02082. No gene is listed for this step.
4. (R)-Mevalonate <=> (R)-5-Phosphomevalonate. ATP + (R)-Mevalonate <=> ADP + (R)-5-Phosphomevalonate (R02245, EC 2.7.1.36). Catalysed by mevalonate kinase: UABAM_02394.
5. (R)-5-Phosphomevalonate <=> (R)-5-Diphosphomevalonate. ATP + (R)-5-Phosphomevalonate <=> ADP + (R)-5-Diphosphomevalonate (R03245, EC 2.7.4.2). Catalysed by phosphomevalonate kinase: UABAM_02740.
6. (R)-5-Diphosphomevalonate <=> Isopentenyl diphosphate. ATP + (R)-5-Diphosphomevalonate <=> ADP + Orthophosphate + Isopentenyl diphosphate + CO2 (R01121, EC 4.1.1.33). Catalysed by diphosphomevalonate decarboxylase: UABAM_02741.
7. Isopentenyl diphosphate <=> Dimethylallyl diphosphate (R01123, EC 5.3.3.2). Catalysed by isopentenyl-diphosphate Delta-isomerase: UABAM_02322, UABAM_06557.

Fatty acid biosynthesis, initiation (module M00082, partly present):
1. Acetyl-CoA <=> Malonyl-CoA. ATP + Acetyl-CoA + HCO3- <=> ADP + Orthophosphate + Malonyl-CoA (R00742, EC 6.4.1.2). Catalysed by acetyl-CoA carboxylase, biotin carboxylase subunit: UABAM_05416.
2. Malonyl-CoA <=> Malonyl-[acyl-carrier protein]. Malonyl-CoA + Acyl-carrier protein <=> CoA + Malonyl-[acyl-carrier protein] (R01626, EC 2.3.1.-). Catalysed by fatty acid synthase, bacteria type: UABAM_01823.
3. From the substrate of step 1: Acetyl-CoA <=> Acetyl-[acyl-carrier protein]. Acetyl-CoA + Acyl-carrier protein <=> CoA + Acetyl-[acyl-carrier protein] (R01624, EC 2.3.1.-). Catalysed by fatty acid synthase, bacteria type: UABAM_01823.
4. Acetyl-[acyl-carrier protein] + Malonyl-[acyl-carrier protein] <=> Acetoacetyl-[acp]. Reaction R04355 (UABAM_02655, UABAM_03525, UABAM_05103, UABAM_06373, UABAM_01823), as in step 1 of module M00083.
- Alternative to steps 3-4: Acetyl-CoA + Malonyl-[acyl-carrier protein] <=> Acetoacetyl-[acp]. Acetyl-CoA + Malonyl-[acyl-carrier protein] <=> Acetoacetyl-[acp] + CoA + CO2 (R10707, EC 2.3.1.180). Catalysed by 3-oxoacyl-[acyl-carrier-protein] synthase III: UABAM_00418, UABAM_06146.

Ornithine biosynthesis, mediated by LysW, glutamate => ornithine (module M00763, partly present):
1. L-Glutamate <=> LysW-L-glutamate. Reaction R10929. No gene is listed for this step.
2. LysW-L-glutamate <=> LysW-L-glutamyl 5-phosphate. LysW-L-glutamate + ATP <=> LysW-L-glutamyl 5-phosphate + ADP (R10930, EC 2.7.2.19). Catalysed by [amino group carrier protein]-L-2-aminoadipate/L-glutamate 6-kinase: UABAM_02296.
3. LysW-L-glutamyl 5-phosphate <=> LysW-L-glutamate 5-semialdehyde. LysW-L-glutamyl 5-phosphate + NADPH + H+ <=> LysW-L-glutamate 5-semialdehyde + NADP+ + Orthophosphate (R10931, EC 1.2.1.106). Catalysed by [amino group carrier protein]-6-phospho-L-2-aminoadipate/5-phospho-L-glutamate reductase: UABAM_02297.
4. LysW-L-glutamate 5-semialdehyde <=> LysW-L-ornithine. LysW-L-glutamate 5-semialdehyde + L-Glutamate <=> LysW-L-ornithine + 2-Oxoglutarate (R10932, EC 2.6.1.-). Catalysed by [amino-group carrier protein]-gamma-(L-lysyl/L-ornithyl)-L-glutamate aminotransferase: UABAM_02295.
5. LysW-L-ornithine <=> L-Ornithine. LysW-L-ornithine + H2O <=> L-Ornithine + alpha-Aminoadipate carrier protein LysW (R10933, EC 3.5.1.132). Catalysed by [amino group carrier protein]-lysine/ornithine hydrolase: UABAM_02293.

Homoprotocatechuate degradation, homoprotocatechuate => 2-oxohept-3-enedioate (module M00533, partly present):
1. 3,4-Dihydroxyphenylacetate <=> 2-Hydroxy-5-carboxymethylmuconate semialdehyde. Reaction R03303. No gene is listed for this step.
2. 2-Hydroxy-5-carboxymethylmuconate semialdehyde <=> 5-Carboxymethyl-2-hydroxymuconate. 2-Hydroxy-5-carboxymethylmuconate semialdehyde + NAD+ + H2O <=> 5-Carboxymethyl-2-hydroxymuconate + NADH + H+ (R04418, EC 1.2.1.60). Catalysed by 5-carboxymethyl-2-hydroxymuconic-semialdehyde dehydrogenase: UABAM_05975.
3. 5-Carboxymethyl-2-hydroxymuconate <=> 5-Carboxy-2-oxohept-3-enedioate (R04379, EC 5.3.3.10). Catalysed by 5-carboxymethyl-2-hydroxymuconate isomerase: UABAM_00069.
4. 5-Carboxy-2-oxohept-3-enedioate <=> 2-Hydroxyhepta-2,4-dienedioate. 5-Carboxy-2-oxohept-3-enedioate <=> 2-Hydroxyhepta-2,4-dienedioate + CO2 (R04380, EC 4.1.1.68). Catalysed by 5-oxopent-3-ene-1,2,5-tricarboxylate decarboxylase / 2-hydroxyhepta-2,4-diene-1,7-dioate isomerase: UABAM_05976.
5. 2-Hydroxyhepta-2,4-dienedioate <=> 2-Oxohept-3-enedioate. 2-Oxohept-3-enedioate <=> 2-Hydroxyhepta-2,4-dienedioate (R04134, EC 5.3.3.-). Catalysed by 5-oxopent-3-ene-1,2,5-tricarboxylate decarboxylase / 2-hydroxyhepta-2,4-diene-1,7-dioate isomerase: UABAM_05976.

Cysteine biosynthesis, methionine => cysteine (module M00609, partly present):
1. L-Methionine <=> S-Adenosyl-L-methionine. Orthophosphate + Diphosphate + S-Adenosyl-L-methionine <=> ATP + L-Methionine + H2O (R00177, EC 2.5.1.6). Catalysed by S-adenosylmethionine synthetase: UABAM_01934.
2. S-Adenosyl-L-methionine <=> S-Adenosyl-L-homocysteine (R10404, EC 2.1.1.-). Catalysed by putative AdoMet-dependent methyltransferase: UABAM_02765.
3. S-Adenosyl-L-homocysteine <=> S-Ribosyl-L-homocysteine. Reaction R00194. No gene is listed for this step.
